One subsystem of AGORA2 Streptococcus pneumoniae 7879 04, a genome-scale metabolic model of Streptococcus pneumoniae 7879 04, version 2.01: 3 reactions and 4 genes.

1. prephenate dehydrogenase, EC 1.3.1.12
   NAD+ + Prephenate → 3-(4-hydroxyphenyl)pyruvate + CO2 + NADH  (cytosol)
   Genes: 760870.3.869_15.peg

2. Tyrosine Transaminase, EC 2.6.1.1, 2.6.1.5, 2.6.1.57, 2.6.1.9
   2-Oxoglutarate + L-tyrosine ⇌ 3-(4-hydroxyphenyl)pyruvate + L-glutamate  (cytosol)
   Genes: 760870.3.1460_21.peg or 760870.3.38_18.peg

3. PrephenateNADP+ oxidoreductase(decarboxylating), EC 1.3.1.13
   NADP+ + Prephenate → 3-(4-hydroxyphenyl)pyruvate + CO2 + NADPH  (cytosol)
   Genes: CN42_RS07595

Genes: 760870.3.869_15.peg, CN42_RS07595, 760870.3.1460_21.peg, 760870.3.38_18.peg

Subsystem: Tyrosine metabolism